Xenobiotic tolerance in an organism or community that the file does not name
Subsystem of SRR9219833.asm1 (Gibbons-Lab/2021_microbiome_course_data), a genome-scale metabolic model of an organism or community that the file does not name. It holds 10 reactions and 1 gene.
The model file names no subsystems; reactions are grouped by the subsystem or pathway that their identifiers have in BiGG, VMH, KEGG or MetaCyc, so a group may be only a fragment of its pathway.

1. TNT nitroreductase 4 Hydroxylamino 2 6 dinitrotoluene (TNTR1)
   H+ + 2 NADPH + 2 4 6 Trinitrotoluene => 4 Hydroxylamino 2 6 dinitrotoluene + H2O + 2 NADP+  (cytosol)
   Genes: k141_38_48

2. 2 4 6 dinitrotoluene meisenheimer dihydrideTNT derived hydroxylamines condensation (TNTHAC1)
   4 Hydroxylamino 2 6 dinitrotoluene + 2 4 6 trinitrotoluene Meisenheimer dihydride complex => N N bis 3 5 dinitrotolyl amine + H2O + Nitrite  (cytosol)
   Genes: none (spontaneous)

3. N N bis 3 5 dinitrotolyl  amine extrusion pump (DNTAep)
   N N bis 3 5 dinitrotolyl amine [cytosol] + H+ [periplasm] => N N bis 3 5 dinitrotolyl amine [extracellular space] + H+ [cytosol]

4. TNT nitroreductase 4 Hydroxylamino 2 6 dinitrotoluene (TNTR1x)
   H+ + 2 NADH + 2 4 6 Trinitrotoluene => 4 Hydroxylamino 2 6 dinitrotoluene + H2O + 2 NAD+  (cytosol)
   Genes: k141_38_48

5. TNT nitroreductase 2 Hydroxylamino 4 6 dinitrotoluene (TNTR2)
   H+ + 2 NADPH + 2 4 6 Trinitrotoluene => 2 Hydroxylamino 4 6 dinitrotoluene + H2O + 2 NADP+  (cytosol)
   Genes: k141_38_48

6. 2 4 6 dinitrotoluene meisenheimer dihydrideTNT derived hydroxylamines condensation (TNTHAC2)
   2 Hydroxylamino 4 6 dinitrotoluene + 2 4 6 trinitrotoluene Meisenheimer dihydride complex => N 2 methyl 3 5 dinitrophenyl 4 methyl 3 5 dinitroaniline + H2O + Nitrite  (cytosol)
   Genes: none (spontaneous)

7. N  2 methyl 3 5 dinitrophenyl  4 methyl 3 5 dinitroaniline extrusion pump (MDNTHAep)
   N 2 methyl 3 5 dinitrophenyl 4 methyl 3 5 dinitroaniline [cytosol] + H+ [periplasm] => N 2 methyl 3 5 dinitrophenyl 4 methyl 3 5 dinitroaniline [extracellular space] + H+ [cytosol]

8. TNT nitroreductase 2 Hydroxylamino 4 6 dinitrotoluene (TNTR2x)
   H+ + 2 NADH + 2 4 6 Trinitrotoluene => 2 Hydroxylamino 4 6 dinitrotoluene + H2O + 2 NAD+  (cytosol)
   Genes: k141_38_48

9. TNT nitroreductase Meisenheimer monohydride complex forming (TNTR3)
   H+ + NADPH + 2 2 4 6 Trinitrotoluene => NADP+ + 2 2 4 6 Trinitrotoluene Meisenheimer monohydride complex  (cytosol)
   Genes: k141_38_48

10. TNT nitroreductase Meisenheimer dihydride complex forming (TNTR4)
   H+ + NADPH + 2 2 4 6 Trinitrotoluene Meisenheimer monohydride complex => NADP+ + 2 2 4 6 trinitrotoluene Meisenheimer dihydride complex  (cytosol)
   Genes: k141_38_48